# Cardiolipin Biosynthesis CL(i-14:0/15:0/16:0/21:0) (SMP0312113, PW317771)

Organism: Mus musculus
Category: Metabolite Pathway / Metabolic
Propagated by homology from PW234721

## Description
Cardiolipin (CL) is an important component of the inner mitochondrial membrane where it constitutes about 20% of the total lipid composition. It is essential for the optimal function of numerous enzymes that are involved in mitochondrial energy metabolism (Wikipedia). Cardiolipin biosynthesis occurs mainly in the mitochondria, but there also exists an alternative synthesis route for CDP-diacylglycerol that takes place in the endoplasmic reticulum. This second route may supplement this pathway. All membrane-localized enzymes are coloured dark green in the image. First, dihydroxyacetone phosphate (or glycerone phosphate) from glycolysis is used by the cytosolic enzyme glycerol-3-phosphate dehydrogenase [NAD(+)] to synthesize sn-glycerol 3-phosphate. Second, the mitochondrial outer membrane enzyme glycerol-3-phosphate acyltransferase esterifies an acyl-group to the sn-1 position of sn-glycerol 3-phosphate to form 1-acyl-sn-glycerol 3-phosphate (lysophosphatidic acid or LPA). Third, the enzyme 1-acyl-sn-glycerol-3-phosphate acyltransferase converts LPA into phosphatidic acid (PA or 1,2-diacyl-sn-glycerol 3-phosphate) by esterifying an acyl-group to the sn-2 position of the glycerol backbone. PA is then transferred to the inner mitochondrial membrane to continue cardiolipin synthesis. Fourth, magnesium-dependent phosphatidate cytidylyltransferase catalyzes the conversion of PA into CDP-diacylglycerol. Fifth, CDP-diacylglycerol--glycerol-3-phosphate 3-phosphatidyltransferase synthesizes phosphatidylglycerophosphate (PGP). Sixth, phosphatidylglycerophosphatase and protein-tyrosine phosphatase dephosphorylates PGP to form phosphatidylglycerol (PG). Last, cardiolipin synthase catalyzes the synthesis of cardiolipin by transferring a phosphatidyl group from a second CDP-diacylglycerol to PG. It requires a divalent metal cation cofactor.

## Reactions among these elements
1. Dihydroxyacetone phosphate + NADH => Glycerol 3-phosphate + NAD; enzyme: Glycerol-3-phosphate dehydrogenase [NAD(+)], cytoplasmic (Gpd1)
2. Isotetradecanoyl-CoA + Glycerol 3-phosphate => Coenzyme A + LysoPA(i-14:0/0:0); enzyme: Glycerol-3-phosphate acyltransferase

## Proteins
Glycerol-3-phosphate dehydrogenase [NAD(+)], cytoplasmic (Gpd1, P13707); Glycerol-3-phosphate dehydrogenase [NAD(+)], cytoplasmic (Gpd1, Q5DTS5); 1-Acyl-sn-glycerol-3-phosphate acyltransferase epsilon (Agpat5, Q9D1E8); 1-acyl-sn-glycerol-3-phosphate acyltransferase epsilon (Agpat5, Q8CGN6); Phosphatidate cytidylyltransferase 2 (Cds2, Q99L43); Phosphatidate cytidylyltransferase 2 (Cds2, Q6NSU1); CDP-diacylglycerol--glycerol-3-phosphate 3-phosphatidyltransferase, mitochondrial (Pgs1, Q8BHF7); CDP-diacylglycerol--glycerol-3-phosphate 3-phosphatidyltransferase, mitochondrial (Pgs1, Q8R4R7); Phosphatidylglycerophosphatase and protein-tyrosine phosphatase 1 (Ptpmt1, Q66GT5); Phosphatidylglycerophosphatase and protein-tyrosine phosphatase 1 (Ptpmt1, Q9D622); Glycerol-3-phosphate acyltransferase; Cardiolipin synthase

## Genes in the diagram
Gpam, Crls1

## Metabolites
Coenzyme A; Cytidine monophosphate; Cytidine triphosphate; Dihydroxyacetone phosphate; Glycerol 3-phosphate; Hydrogen Ion; Isotetradecanoyl-CoA; LysoPA(i-14:0/0:0); NAD; NADH; Pentadecanoyl-CoA; PG(16:0/16:0); Phosphate; Pyrophosphate; Water

## References
PMID 3027100, PMID 3755721, PMID 3015943, PMID 1721057, PMID 16682971, PMID 16141072